A KEGG organism pathway
Organism: Alteromonas sp. B31-7 (Prokaryotes > Bacteria > other Gammaproteobacteria > Alteromonas)
Derived from the reference map by orthology, which does not show that the pathway is active here.
Only part of this genome's gene assignments is listed here.

Reaction sequence 1 (genes listed for only part of it)
1) L-Glutamate => L-Glutamyl-tRNA(Glu). tRNA(Glu) + L-Glutamate + ATP <=> L-Glutamyl-tRNA(Glu) + Diphosphate + AMP (R05578, EC 6.1.1.17). Catalysed by glutamyl-tRNA synthetase: gltX (IUA53_12350).
2) L-Glutamyl-tRNA(Glu) => (S)-4-Amino-5-oxopentanoate. Reaction R04109.
3) (S)-4-Amino-5-oxopentanoate => 5-Aminolevulinate. 5-Aminolevulinate <=> (S)-4-Amino-5-oxopentanoate (R02272, EC 5.4.3.8). Catalysed by glutamate-1-semialdehyde 2,1-aminomutase: hemL (IUA53_18055).
4) 5-Aminolevulinate => Porphobilinogen. 2 5-Aminolevulinate <=> Porphobilinogen + 2 H2O (R00036, EC 4.2.1.24). Catalysed by porphobilinogen synthase: hemB (IUA53_17650).
5) Porphobilinogen => Hydroxymethylbilane. 4 Porphobilinogen + H2O <=> Hydroxymethylbilane + 4 Ammonia (R00084, EC 2.5.1.61). Catalysed by hydroxymethylbilane synthase: hemC (IUA53_00600).
6) Hydroxymethylbilane => Uroporphyrinogen III. Reaction R03165.
7) Uroporphyrinogen III => Coproporphyrinogen III. Uroporphyrinogen III <=> Coproporphyrinogen III + 4 CO2 (R03197, EC 4.1.1.37). Catalysed by uroporphyrinogen decarboxylase: hemE (IUA53_18525).
8) Coproporphyrinogen III => Protoporphyrinogen IX. Coproporphyrinogen III + Oxygen <=> Protoporphyrinogen IX + 2 CO2 + 2 H2O (R03220, EC 1.3.3.3). Catalysed by coproporphyrinogen III oxidase: hemF (IUA53_00130). Alternatively: Coproporphyrinogen III + 2 S-Adenosyl-L-methionine <=> Protoporphyrinogen IX + 2 CO2 + 2 L-Methionine + 2 5'-Deoxyadenosine (R06895, EC 1.3.98.3). Catalysed by oxygen-independent coproporphyrinogen III oxidase: hemN (IUA53_07995).
9) Protoporphyrinogen IX => Protoporphyrin. Protoporphyrinogen IX + 3 Acceptor <=> Protoporphyrin + 3 Reduced acceptor (R12605, EC 1.3.99.-). Catalysed by protoporphyrinogen IX oxidase: hemJ (IUA53_04210).
10) Protoporphyrin => Heme. Reaction R00310.

Reaction sequence 2 (genes listed for only part of it)
1) L-Glutamyl-tRNA(Glu) => (S)-4-Amino-5-oxopentanoate. Reaction R04109.
2) (S)-4-Amino-5-oxopentanoate => 5-Aminolevulinate. Reaction R02272 (hemL), as in step 3 of reaction sequence 1.
3) 5-Aminolevulinate => Porphobilinogen. Reaction R00036 (hemB), as in step 4 of reaction sequence 1.
4) Porphobilinogen => Hydroxymethylbilane. Reaction R00084 (hemC), as in step 5 of reaction sequence 1.
5) Hydroxymethylbilane => Uroporphyrinogen III. Reaction R03165.
6) Uroporphyrinogen III => Precorrin 2. 2 S-Adenosyl-L-methionine + Uroporphyrinogen III <=> 2 S-Adenosyl-L-homocysteine + Precorrin 2 (R03194, EC 2.1.1.107). Catalysed by uroporphyrin-III C-methyltransferase / precorrin-2 dehydrogenase / sirohydrochlorin ferrochelatase: cobA (IUA53_17035); uroporphyrin-III C-methyltransferase: cobA (IUA53_16865).
7) Precorrin 2 => Sirohydrochlorin. Precorrin 2 + NAD+ <=> Sirohydrochlorin + NADH + H+ (R03947, EC 1.3.1.76). Catalysed by uroporphyrin-III C-methyltransferase / precorrin-2 dehydrogenase / sirohydrochlorin ferrochelatase: cobA.
8) Sirohydrochlorin => Siroheme. Siroheme + 2 H+ <=> Fe2+ + Sirohydrochlorin (R02864, EC 4.99.1.4). Catalysed by uroporphyrin-III C-methyltransferase / precorrin-2 dehydrogenase / sirohydrochlorin ferrochelatase: cobA.

Further reactions
  Uroporphyrinogen I => Coproporphyrinogen I. Uroporphyrinogen I <=> Coproporphyrinogen I + 4 CO2 (R04972, EC 4.1.1.37). Catalysed by uroporphyrinogen decarboxylase: hemE.
  Fe2+ => Fe3+. Oxygen + 4 Fe2+ + 4 H+ <=> 4 Fe3+ + 2 H2O (R00078, EC 1.16.3.1). Catalysed by bacterioferritin: bfr (IUA53_09980), bfr (IUA53_09985).
  Heme O => Heme A. Heme O + H2O + 2 Acceptor <=> Heme A + 2 Reduced acceptor (R07412, EC 1.17.99.9). Catalysed by heme a synthase: IUA53_19750.

The pathway described above: Porphyrin metabolism - Alteromonas sp. B31-7
KEGG pathway altb00860
Class: Metabolism > Metabolism of cofactors and vitamins

Modules complete in this genome
  Heme biosynthesis, plants and bacteria, glutamate => heme (M00121)
